Pathway: Quorum sensing - Brevundimonas sp. M20
KEGG pathway breu02024
Organism: Brevundimonas sp. M20 (Prokaryotes > Bacteria > Alphaproteobacteria > Brevundimonas)
Genes are placed on KEGG's reference pathway by orthology. The organism may not use every step.
Only part of this genome's gene assignments is listed here.
Class: Cellular Processes > Cellular community - prokaryotes

Genes
* trpE (FKQ52_07090): anthranilate synthase component I [K01657; EC 4.1.3.27]
* FKQ52_07080: aminodeoxychorismate/anthranilate synthase component II [K01658; EC 4.1.3.27]
* secA (FKQ52_15550): preprotein translocase subunit SecA [K03070; EC 7.4.2.8]
* secB (FKQ52_00265): preprotein translocase subunit SecB [K03071]
* secE (FKQ52_10950): preprotein translocase subunit SecE [K03073]
* secG (FKQ52_07105): preprotein translocase subunit SecG [K03075]
* secY (FKQ52_05640): preprotein translocase subunit SecY [K03076]
* ftsY (FKQ52_16115): fused signal recognition particle receptor [K03110]
* yajC (FKQ52_08005): preprotein translocase subunit YajC [K03210]
* yidC (FKQ52_02370): YidC/Oxa1 family membrane protein insertase [K03217]
* hfq (FKQ52_07380): host factor-I protein [K03666]
